# Cardiolipin Biosynthesis CL(14:0/14:1(9Z)/16:0/18:1(11Z)) (SMP0007682, PW008540)

Organism: Saccharomyces cerevisiae
Category: Metabolite Pathway / Metabolic

## Description
The biosynthesis of cardiolipin (CL) begins in the endoplasmic reticulum. Glycerone phosphate interacts with an NADPH resulting in the release of NADP and glycerol 3-phosphate. Glycerol 3-phosphate reacts with glycerol-3-phosphate O-acyltransferase resulting in the release of 1-acyl-sn-glycerol 3-phosphate (lysophosphatidic acid or LysoPA). The resulting compound reacts with an acyl-CoA via lysophosphatidate acyltransferase, resulting in the release of a phosphatidic acid (PA or 1,2-diacyl-sn-glycerol 3-phosphate). Phosphatidic acid is transported to the mitochondrial outer membrane. Once in, it gets transported into the mitochondrial inner membrane. The phosphatidic acid reacts with cytidine triphosphate through a phosphatidate cytidyltransferase resulting in the release of a CDP-diacylglycerol (CDP-DG). The resulting compound reacts with a glycerol 3-phosphate through a CDP-diacylglycerol-glycerol-3-phosphate 3-phosphatidyltransferase resulting in the release of cytidine monophosphate and phosphatidylglycerophosphate (PGP). PGP reacts with phosphatidylglycerophosphatase GEP4 resulting in the release of phosphatidylglycerol (PG). PG reacts with a CDP-DG through a cardiolipin synthase resulting in the release of CL and cytidine monophosphate. Cardiolipin remodelling begins with the removal of an acyl chain to form 1-monolysocardiolipin (1-MLCL) via the lipase Cld1p. This is followed by the enzyme Taz1p transferring an acyl chain from a phospholipid (e.g. phosphatidylcholine) to reform cardiolipin.

## Proteins
Glycerol-3-phosphate O-acyltransferase 2 (GPT2, P36148); Glycerol-3-phosphate O-acyltransferase 1 (SCT1, P32784); acyl-CoA:lyso-phospholipid acyltransferase (ALE1, Q08548); Probable 1-acyl-sn-glycerol-3-phosphate acyltransferase (SLC1, P33333); Lipase 4 (TGL4, P36165); Lysophosphatidic acid:oleoyl-CoA acyltransferase 1 (LOA1, Q06508); Lipase 5 (TGL5, Q12043); CDP-diacylglycerol--glycerol-3-phosphate 3-phosphatidyltransferase (PGS1, P25578); Phosphatidate cytidylyltransferase, mitochondrial (TAM41, P53230); Phosphatidylglycerophosphatase GEP4, mitochondrial (GEP4, P38812); Protein UPS1, mitochondrial (UPS1, Q05776); Mitochondrial distribution and morphology protein 34 (MDM34, P53083); Phosphatidate cytidylyltransferase (CDS1, P38221); Mitochondrial distribution and morphology protein 35 (MDM35, O60200); Maintenance of mitochondrial morphology protein 1 (MMM1, P41800); Mitochondrial distribution and morphology protein 10 (MDM10, P18409); Mitochondrial distribution and morphology protein 12 (MDM12, Q92328); Cardiolipin synthase (CMP-forming) (CRD1, Q07560); lipase Cldp1 (CENPK1137D_3078, N1P9W4); transacylase Taz1p (CENPK1137D_1833, N1NWI7)

## Metabolites
(2E)-Hexadecenoyl-CoA; 1-MLCL(0:0/14:0/14:1(9Z)/16:0); 1-palmitoylglycerol 3-phosphate; 2-MLCL(14:0/14:1(9Z)/16:0/0:0); CDP-DG(14:0/14:1(9Z)); CDP-DG(16:0/18:1(11Z)); CL(14:0/14:1(9Z)/16:0/18:1(11Z)); Coenzyme A; Cytidine monophosphate; Cytidine triphosphate; Glycerol 3-phosphate; Glycerone phosphate; Hydrogen Ion; NADP; NADPH; PA(14:0/14:1(9Z)); PG(16:0/16:0); PGP(16:0/16:0); Palmityl-CoA; Phosphate; Pyrophosphate; Water

## Reactions
1. Hydrogen Ion + Glycerone phosphate + NADPH => NADP + Glycerol 3-phosphate
2. (2E)-Hexadecenoyl-CoA + Glycerol 3-phosphate => Coenzyme A + 1-palmitoylglycerol 3-phosphate; catalyst: Glycerol-3-phosphate O-acyltransferase (GPT2, SCT1)
3. Palmityl-CoA + 1-palmitoylglycerol 3-phosphate => Coenzyme A + PA(14:0/14:1(9Z)); catalyst: oleoyl-CoA: lysophosphatidate acyltransferase (LOA1, ALE1, TGL4, SLC1, TGL5)
4. Transport: PA(14:0/14:1(9Z)) [Mitochondrial Outer Membrane] => PA(14:0/14:1(9Z)) [Inner Membrane]; transporter: Ups1/Mdm35p heterodimer (UPS1, MDM35)
5. Transport: PA(14:0/14:1(9Z)) [Endoplasmic Reticulum] => PA(14:0/14:1(9Z)) [Mitochondrial Outer Membrane]; transporter: ERMES COMPLEX (MMM1, MDM12, MDM10, MDM34)
6. PA(14:0/14:1(9Z)) + Cytidine triphosphate + Hydrogen Ion => CDP-DG(14:0/14:1(9Z)) + Pyrophosphate; catalyst: Phosphatidate cytidylyltransferase (CDS1, TAM41); EC 2.7.7.41
7. CDP-DG(14:0/14:1(9Z)) + Glycerol 3-phosphate => Cytidine monophosphate + PGP(16:0/16:0) + Hydrogen Ion; catalyst: CDP-diacylglycerol--glycerol-3-phosphate 3-phosphatidyltransferase (PGS1); EC 2.7.8.5
8. Water + PGP(16:0/16:0) => PG(16:0/16:0) + Phosphate; catalyst: Phosphatidylglycerophosphatase GEP4, mitochondrial (GEP4); EC 3.1.3.27
9. PG(16:0/16:0) + CDP-DG(16:0/18:1(11Z)) => Cytidine monophosphate + CL(14:0/14:1(9Z)/16:0/18:1(11Z)) + Hydrogen Ion; catalyst: Cardiolipin synthase (CMP-forming) (CRD1); EC 2.7.8.41
10. CL(14:0/14:1(9Z)/16:0/18:1(11Z)) => CL(14:0/14:1(9Z)/16:0/18:1(11Z)) (the change is not specified)
11. CL(14:0/14:1(9Z)/16:0/18:1(11Z)) => 1-MLCL(0:0/14:0/14:1(9Z)/16:0); catalyst: lipase Cldp1 (CENPK1137D_3078)
12. 1-MLCL(0:0/14:0/14:1(9Z)/16:0) => 2-MLCL(14:0/14:1(9Z)/16:0/0:0)
13. 2-MLCL(14:0/14:1(9Z)/16:0/0:0) => 2-MLCL(14:0/14:1(9Z)/16:0/0:0) (the change is not specified)
14. 2-MLCL(14:0/14:1(9Z)/16:0/0:0) => CL(14:0/14:1(9Z)/16:0/18:1(11Z)); catalyst: transacylase Taz1p (CENPK1137D_1833)

## References
PMID 8196651, PMID 7961476, PMID 15210723, PMID 7476212, PMID 8789261, PMID 9169874, PMID 11544256, PMID 8196765, PMID 24374639, PMID 7608137, PMID 1332308, PMID 8972579, PMID 8203164